AGORA2 Acinetobacter radioresistens DSM 6976, a genome-scale metabolic model of Acinetobacter radioresistens DSM 6976: subsystems with one or two reactions

- ATP + Dimethylallyl diphosphate + proton ⇌ Isopentenyladenosine-5-triphosphate + Diphosphate in the cytosol. 2-Isopentenyl-diphosphate:ATP delta2-isopentenyltransferase, encoded by WP_005025046.1 or F939_RS06900.
- ADP + Dimethylallyl diphosphate + proton ⇌ Isopnetenyladenosine-5-diphosphate + Diphosphate in the cytosol. 2-Isopentenyl-diphosphate:ADP delta2-isopentenyltransferase, encoded by F939_RS06900 or WP_005025046.1.
Subsystem: Zeatin biosynthesis

- 2-Methylbenzaldehyde + Water + Nicotinamide adenine dinucleotide phosphate ⇌ 2-Methylbenzoic acid + 2 proton + Nicotinamide adenine dinucleotide phosphate - reduced in the cytosol. 2-Methylbenzaldehyde: NADP+ Oxidoreductase, encoded by DOM24_RS04625 [WP_005014969.1].
- 2-Hydroxy-3-carboxy-6-oxo-7-methylocta-2,4-dienoate + proton ⇌ 2-Hydroxy-6-oxo-7-methylocta-2,4-dienoate + Carbon dioxide in the cytosol. 2-Hydroxy-3-carboxy-6-oxo-7-methylocta-2,4-dienoate carboxy-lyase, encoded by WP_005025870.1.
Subsystem: Xylene degradation

- L-3-Cyanoalanine + 2 proton ⇌ 3-Aminopropiononitrile + Carbon dioxide in the cytosol. 3-cyano-L-alanine carboxy-lyase (3-aminopropiononitrile-forming), encoded by WP_005025870.1.
- (Z)-Phenylacetaldehyde oxime ⇌ Benzyl cyanide + Water in the cytosol. (Z)-phenylacetaldehyde-oxime hydro-lyase, encoded by F939_RS08265 or WP_005014839.1.
Subsystem: Cyanoamino acid metabolism

- 3-Fluorocatechol + O2 ⇌ 2-Fluoro-cis,cis-muconate + 2 proton in the cytosol. 3-fluorocatechol:oxygen 1,2-oxidoreductase, encoded by WP_005026172.1 or WP_005026437.1 or F939_RS11240 or F939_RS10510.
- 4-Fluorocatechol + O2 ⇌ 3-Fluoro-cis,cis-muconate + 2 proton in the cytosol. 4-fluorocatechol:oxygen 1,2-oxidoreductase, encoded by F939_RS10510 or WP_005026172.1 or WP_005026437.1 or F939_RS11240.
Subsystem: Fluorobenzoate degradation

- 3-hydroxypropanoyl-CoA(4-) → Water + acryloyl-CoA(4-) in the cytosol. 3-Hydroxypropionyl-CoA hydro-lyase irreversible, encoded by F939_RS01620 or WP_005023853.1 or WP_005023477.1 or F939_RS09665 or F939_RS02945 or WP_005025907.1 or WP_005024862.1 or F939_RS12765 or WP_005025860.1.
- 3-hydroxypropanoyl-CoA(4-) + ADP + hydrogenphosphate ⇌ 3-hydroxypropionate + ATP + Coenzyme A in the cytosol. 3-Hydroxypropionyl-CoA Synthatase, encoded by F939_RS08670 or F939_RS09765.
Subsystem: Carbon fixation pathways in prokaryotes

- Apigenin 7-O-beta-D-glucoside + UDP-apiose ⇌ Apigenin 7-O-[beta-D-apiosyl-(1->2)-beta-D-glucoside] + proton + UDP in the cytosol. UDP-apiose:apigenin 7-O-beta-D-glucoside 2-O-beta-D-apiofuranosyltransferase, encoded by F939_RS02675.
Subsystem: Plant polysaccharide degradation

- (3S)-Citryl-CoA ⇌ Acetyl-CoA + proton + Oxaloacetate in the cytosol. (3S)-citryl-CoA oxaloacetate-lyase (acetyl-CoA-forming), encoded by WP_005027019.1 or F939_RS12695.
Subsystem: C5-branched dibasic acid metabolism

- trans-caffeate + proton ⇌ 3,4-Dihydroxystyrene + Carbon dioxide in the cytosol. Caffeate carboxy-lyase, encoded by WP_005025870.1.
Subsystem: Caffeine metabolism

- ATP + Ammonium + Peptide diphthine ⇌ ADP + proton + Peptide diphthamide + hydrogenphosphate in the cytosol. Diphthine:ammonia ligase (ADP-forming), encoded by WP_005015749.1.
Subsystem: Diphthamide synthesis

- 7alpha,12alpha-Dihydroxy-3-oxochol-4-enoate ⇌ Water + 12alpha-Hydroxy-3-oxochola-4,6-dienoate in the cytosol. 7alpha,12alpha-dihydroxy-3-oxochol-4-enoate hydro-lyase, encoded by WP_005026142.1.
- 3alpha,7alpha,12alpha,24-Tetrahydroxy-5beta-cholestanoyl-CoA + Nicotinamide adenine dinucleotide ⇌ 3alpha,7alpha,12alpha-trihydroxy-24-oxo-5beta-cholestan-26-oyl-CoA(4-) + proton + Nicotinamide adenine dinucleotide - reduced in the cytosol. rxn03289, encoded by F939_RS04015 or WP_005024829.1 or WP_005023851.1 or F939_RS01620 or F939_RS06100.
Subsystem: Bile acid metabolism

- (4R,5S)-4,5,6-trihydroxy-2,3-dioxohexanoate + Water → Carbon dioxide + L-lyxonate in the cytosol. 2, 3-Dioxo-L-Gulonate Decarboxylase (L-Lyxonate-Forming) (EC 4.1.1.-), encoded by WP_005025870.1.
- (4R,5S)-4,5,6-trihydroxy-2,3-dioxohexanoate + Water → Carbon dioxide + L-xylonate in the cytosol. 2, 3-Dioxo-L-Gulonate Decarboxylase (L-Xylonate-Forming) (EC 4.1.1.-), encoded by WP_005025870.1.
Subsystem: Vitamin C metabolism

- (R)-5-Diphosphomevalonate + ATP → ADP + Carbon dioxide + Isopentenyl diphosphate + hydrogenphosphate in the cytosol. Diphosphomevalonate Decarboxylase, Cytosol, encoded by WP_005025206.1.
- Farnesyl diphosphate ⇌ alpha-Farnesene + Diphosphate in the cytosol. (2E,6E)-farnesyl-diphosphate diphosphate-lyase(alpha-farnesene-forming), encoded by F939_RS09220 or WP_005025706.1.
Subsystem: Squalene and cholesterol synthesis

- D-Galactarate → 5-Dehydro-4-deoxy-D-glucarate + Water in the cytosol. galactarate dehydratase (EC 4.2.1.42), encoded by F939_RS02735 or WP_000670932.1.
- L-gulono-1,4-lactone + Water ⇌ L-gulonate + proton in the cytosol. L-Gulono-1,4-lactone lactonohydrolase, encoded by WP_005015797.1.
Subsystem: Ascorbate and aldarate metabolism

- L-Glutamyl-tRNA(Glu) + proton + Nicotinamide adenine dinucleotide phosphate - reduced → L-Glutamate 1-semialdehyde + Nicotinamide adenine dinucleotide phosphate + tRNA (Glu) in the cytosol. glutamyl-tRNA reductase (EC 1.2.1.70), encoded by WP_005024988.1 or F939_RS06695.
- ATP + L-glutamate + tRNA (Glu) → AMP + L-Glutamyl-tRNA(Glu) + Diphosphate in the cytosol. Glutamyl-tRNA synthetase (EC 6.1.1.17), encoded by F939_RS05060.
Subsystem: tRNA Charging

- Water + Nicotinamide adenine dinucleotide + trans-Citral ⇌ Geranic acid + 2 proton + Nicotinamide adenine dinucleotide - reduced in the cytosol. geranial:NAD+ oxidoreductase, encoded by WP_005023266.1 or F939_RS02270.
- 3-Hydroxy-5-methylhex-4-enoyl-CoA + Nicotinamide adenine dinucleotide ⇌ 5-Methyl-3-oxo-4-hexenoyl-CoA + proton + Nicotinamide adenine dinucleotide - reduced in the cytosol. 3-hydroxy-5-methylhex-4-enoyl-CoA:NAD+ oxidoreductase, encoded by WP_005024829.1 or F939_RS04015 or WP_005023851.1 or F939_RS06100 or F939_RS01620.
Subsystem: Geraniol degradation

- 5(S)-HPETE(1-) + 2 Reduced glutathione → 5(S)-HETE + Oxidized glutathione + Water in the cytosol. Glutathione Peroxidase (EC 1.11.1.9), encoded by DOM24_RS08090 [WP_005019841.1] or WP_005023666.1 or F939_RS03280.
Subsystem: Arachidonic acid metabolism

- Protein serine ⇌ [Protein]-D-serine in the cytosol. [Protein]-L-serine epimerase, encoded by F939_RS01955 or WP_005023156.1.
- ATP + Protein histidine → ADP + proton + Protein N-pros-phosphohistidine in the cytosol. ATP:protein-L-histidine N(pi)-phosphotransferase, encoded by DOM24_RS02040 [WP_005016542.1] or F939_RS02560.
Subsystem: Histone phosphorylation

- cis-2-Methyl-5-isopropylhexa-2,5-dienal + Water + Nicotinamide adenine dinucleotide ⇌ cis-2-Methyl-5-isopropylhexa-2,5-dienoic acid + 2 proton + Nicotinamide adenine dinucleotide - reduced in the cytosol. cis-2-Methyl-5-isopropylhexa-2,5-dienal dehydrogenase, encoded by WP_005023266.1 or F939_RS02270.
- Water + Nicotinamide adenine dinucleotide + trans-2-Methyl-5-isopropylhexa-2,5-dienal ⇌ 2 proton + Nicotinamide adenine dinucleotide - reduced + trans-2-Methyl-5-isopropylhexa-2,5-dienoic acid in the cytosol. trans-2-Methyl-5-isopropylhexa-2,5-dienal dehydrogenase, encoded by F939_RS02270 or WP_005023266.1.
Subsystem: Limonene and pinene degradation

- Water + N-Methyl-2-oxoglutaramate ⇌ 2-Oxoglutarate + methylammonium in the cytosol. N-Methyl-2-oxoglutaramate methylamidohydrolase, encoded by F939_RS07205 or WP_005025753.1.
- p-Hydroxyphenylethanolamine ⇌ (4-hydroxyphenyl)acetaldehyde + Ammonium in the cytosol. Octopamine hydro-lyase (deaminating), encoded by WP_005024806.1.
Subsystem: Primary amine metabolism

- Acetaldehyde + Carbon dioxide → proton + 3-oxopropanoate in the cytosol. 3-oxopropanoate synthase (EC 4.1.1.-), encoded by WP_005025870.1.
Subsystem: Chloroalkane and chloroalkene degradation

- Ornithine ⇌ D-ornithinium(1+) in the cytosol. Ornithine racemase, encoded by F939_RS06100 or F939_RS01620.
Subsystem: D-Arginine and D-ornithine metabolism

- Water + pantetheine → cysteaminium + (R)-Pantothenate in the cytosol. (R)-Pantetheine Amidohydrolase (EC 3.5.1.92), encoded by F939_RS13100 or astE [WP_005027147.1].
Subsystem: CoA catabolism

- Water + Diphosphate → proton + 2 hydrogenphosphate in the cytosol. Inorganic Diphosphatase (EC 3.6.1.1), encoded by F939_RS01210.
Subsystem: Oxidative phosphorylation

- choloyl-CoA(4-) + Water → Cholate + Coenzyme A + proton in the cytosol. Palmitoyl Coenzyme A Hydrolase, encoded by F939_RS08670 or F939_RS09765.
- Nicotinamide adenine dinucleotide + 5beta-cholestane-3alpha,7alpha,26-triol ⇌ proton + Nicotinamide adenine dinucleotide - reduced + 3alpha,7alpha-dihydroxy-5beta-cholestan-26-al in the cytosol. Alcohol Dehydrogenase Bile Acid Biosynthesis, encoded by F939_RS10870 or WP_005023926.1 or F939_RS10765 or mdh [WP_005019926.1] or DOM24_RS03275 [WP_005015831.1] or F939_RS06585 or WP_005026271.1 or F939_RS04270.
Subsystem: Bile acid synthesis

- 1,2-Dehydroreticulinium + Nicotinamide adenine dinucleotide phosphate - reduced ⇌ Nicotinamide adenine dinucleotide phosphate + (R)-Reticuline in the cytosol. (R)-reticuline:NADP+ oxidoreductase, encoded by WP_005025161.1 or WP_005026507.1 or WP_005024959.1 or WP_005025259.1.
- S-Adenosyl-L-methionine + Phospholipid olefinic fatty acid ⇌ S-Adenosyl-L-homocysteine + proton + Phospholipid methylene fatty acid in the cytosol. S-Adenosyl-L-methionine:unsaturated-phospholipid methyltransferase, encoded by F939_RS01825 or WP_005026564.1.
Subsystem: Isoquinoline alkaloid biosynthesis

- ATP + Water + Selenide → AMP + hydrogenphosphate + Selenophosphate in the cytosol. Selenophosphate Synthase (EC 2.7.9.3), encoded by WP_005023990.1.
Subsystem: Selenoamino acid metabolism

- L-arginine + Taurine ⇌ Ornithine + Taurocyamine in the cytosol. L-arginine:taurine amidinotransferase, encoded by WP_005026292.1 or F939_RS10815.
Subsystem: Taurine and hypotaurine metabolism